One subsystem of SRR9205933.asm1 (Gibbons-Lab/2021_microbiome_course_data), a genome-scale metabolic model of an organism or community that the file does not name: 46 reactions and 17 genes.
The model file names no subsystems; reactions are grouped by the subsystem or pathway that their identifiers have in BiGG, VMH, KEGG or MetaCyc, so a group may be only a fragment of its pathway.

reaction | equation | compartment | EC | gene rule | PMID
Adenylate kinase (Inorganic triphosphate) | AMP + Inorganic triphosphate <-> ADP + Diphosphate | cytosol | 2.7.4.3 | k141_13_262 | -
Adenylate kinase (Inorganic triphosphate) | AMP + Inorganic triphosphate <-> ADP + Diphosphate | cytosol | - | k141_13_262 | -
NCAIR synthetase and NCAIR mutase | 5-amino-1-(5-phospho-D-ribosyl)imidazole + ATP + Bicarbonate -> 5-amino-1-(5-phospho-D-ribosyl)imidazole-4-carboxylate + ADP + H+ + Phosphate | cytosol | - | k141_48_91 | -
Aspartate carbamoyltransferase | L-Aspartate + Carbamoyl phosphate -> N-Carbamoyl-L-aspartate + H+ + Phosphate | cytosol | - | k141_12_70 | -
ATP pyridoxal 5'-phosphotransferase | ATP + Pyridoxamine -> ADP + Pyridoxamine 5'-phosphate + H+ | cytosol | - | k141_12_162 | -
DTTP cytidine 5'-phosphotransferase | Cytidine + DTTP <-> CMP + DTDP + H+ | cytosol | - | k141_60_86 | -
CMP deaminase | CMP + H2O + H+ -> Ammonium + UMP | cytosol | 3.5.4.12 | k141_13_113 or k141_60_31 | -
CTP synthase  NH3 | ATP + Ammonium + UTP -> ADP + CTP + 2 H+ + Phosphate | cytosol | 6.3.4.2 | k141_65_46 | -
Cytidine kinase (ATP) | ATP + Cytidine -> ADP + CMP + H+ | cytosol | - | k141_60_86 | -
Cytidine kinase (GTP) | Cytidine + GTP -> CMP + GDP + H+ | cytosol | - | k141_60_86 | -
Cytidylate kinase (dCMP,dGTP) | Cytidine + DGTP <-> CMP + DGDP + H+ | cytosol | - | k141_60_86 | -
DATP cytidine 5'-phosphotransferase | Cytidine + DATP -> CMP + DADP + H+ | cytosol | - | k141_60_86 | -
DATP uridine 5'-phosphotransferase | DATP + Uridine -> DADP + UMP + H+ | cytosol | - | k141_60_86 | -
DCTP cytidine 5'-phosphotransferase | Cytidine + DCTP -> CMP + DCDP + H+ | cytosol | - | k141_60_86 | -
DGTP uridine 5'-phosphotransferase | DGTP + Uridine -> DGDP + UMP + H+ | cytosol | - | k141_60_86 | -
Dihydoorotic acid dehydrogenase NAD | (S)-Dihydroorotate + NAD+ -> H+ + NADH + Orotate | cytosol | - | k141_72_2 and k141_72_3 | -
DTTP uridine 5'-phosphotransferase | DTTP + Uridine -> DTDP + UMP + H+ | cytosol | - | k141_60_86 | -
DUTP cytidine 5'-phosphotransferase | Cytidine + DUTP -> CMP + DUDP + H+ | cytosol | - | k141_60_86 | -
DUTP uridine 5'-phosphotransferase | DUTP + Uridine -> DUDP + UMP + H+ | cytosol | - | k141_60_86 | -
Glutamyl-tRNA synthetase | ATP + L-Glutamate + TRNA (Glu) -> AMP + L-Glutamyl-tRNA(Glu) + Diphosphate | cytosol | - | k141_73_177 | -
5-Methylcytosine aminohydrolase | 5-Methylcytosine + H2O + H+ -> Ammonium + Thymine | cytosol | 3.5.4.1 | k141_23_46 | -
Nucleoside triphosphate pyrophosphorylase (ditp) | DITP(4-) + H2O -> DIMP C10H12N4O7P + Diphosphate + H+ | cytosol | - | k141_40_13 | -
Nucleoside triphosphate pyrophosphorylase (xtp) | H2O + XTP -> Diphosphate + Xanthosine 5'-phosphate + H+ | cytosol | - | k141_40_13 | -
Nucleoside triphosphate pyrophosphorylase (dgtp) | DGTP + H2O -> DGMP + Diphosphate + H+ | cytosol | - | k141_40_13 | -
Nucleoside triphosphate pyrophosphorylase (gtp) | GTP + H2O -> GMP + Diphosphate + H+ | cytosol | - | k141_40_13 | -
Nucleoside triphosphate pyrophosphorylase (utp) | H2O + UTP -> Diphosphate + UMP + H+ | cytosol | - | k141_40_13 | -
Nucleoside triphosphate pyrophosphorylase (itp) | H2O + ITP -> IMP + Diphosphate + H+ | cytosol | - | k141_40_13 | -
Purine-nucleoside phosphorylase (Adenosine) | Adenosine + Phosphate <-> Adenine + Alpha-D-Ribose 1-phosphate | cytosol | - | k141_39_13 | -
Purine-nucleoside phosphorylase (Deoxyadenosine) | Deoxyadenosine + Phosphate <-> 2-Deoxy-D-ribose 1-phosphate + Adenine | cytosol | - | k141_39_13 | -
Deoxyuridine phosphorylase | Deoxyuridine + Phosphate <-> 2-Deoxy-D-ribose 1-phosphate + Uracil | cytosol | - | k141_39_13 | -
Purine-nucleoside phosphorylase (Deoxyguanosine) | Deoxyguanosine + Phosphate <-> 2-Deoxy-D-ribose 1-phosphate + Guanine | cytosol | - | k141_39_13 | -
Purine-nucleoside phosphorylase (Deoxyinosine) | Deoxyinosine + Phosphate <-> 2-Deoxy-D-ribose 1-phosphate + Hypoxanthine | cytosol | - | k141_39_13 | -
Purine-nucleoside phosphorylase (Inosine) | Inosine + Phosphate <-> Hypoxanthine + Alpha-D-Ribose 1-phosphate | cytosol | - | k141_39_13 | -
Purine-nucleoside phosphorylase (Xanthosine) | Phosphate + Xanthosine <-> Alpha-D-Ribose 1-phosphate + Xanthine | cytosol | - | k141_39_13 | -
Pyrimidine-nucleoside phosphorylase (cytosine) | Cytidine + Phosphate <-> Cytosine + Alpha-D-Ribose 1-phosphate | cytosol | - | - | -
Purine-nucleoside phosphorylase (Guanosine) | Guanosine + Phosphate -> Guanine + Alpha-D-Ribose 1-phosphate | cytosol | - | k141_39_13 | -
Thymidine kinase (ATP:thymidine) | ATP + Thymidine -> ADP + DTMP + H+ | cytosol | - | k141_30_19 | -
UTP cytidine 5'-phosphotransferase | Cytidine + UTP -> CMP + UDP + H+ | cytosol | - | k141_60_86 | -
DCTP uridine 5'-phosphotransferase | DCTP + Uridine -> DCDP + UMP + H+ | cytosol | - | k141_60_86 | -
UTP uridine 5'-phosphotransferase | Uridine + UTP -> UDP + UMP + H+ | cytosol | - | k141_60_86 | -
Uridine kinase (ATP:Uridine) | ATP + Uridine -> ADP + UMP + H+ | cytosol | - | k141_60_86 | -
Uridine kinase (GTP:Uridine) | GTP + Uridine -> GDP + UMP + H+ | cytosol | - | k141_60_86 | -
Uridine kinase (ITP:Uridine) | ITP + Uridine -> IDP + UMP + H+ | cytosol | - | k141_60_86 | -
ITP cytidine 5'-phosphotransferase | Cytidine + ITP -> CMP + IDP + H+ | cytosol | - | k141_69_71 | -
Deoxyuridine kinase (ATP:Deoxyuridine) | ATP + Deoxyuridine -> ADP + DUMP + H+ | cytosol | - | k141_30_19 | -
5'-nucleotidase (dUMP) | DUMP + H2O -> Deoxyuridine + Phosphate | cytosol | - | k141_30_19 or k141_30_71 | -

Genes: k141_13_262, k141_48_91, k141_12_70, k141_12_162, k141_60_86, k141_13_113, k141_60_31, k141_65_46, k141_72_2, k141_72_3, k141_30_19, k141_39_13, k141_73_177, k141_23_46, k141_30_71, k141_40_13, k141_69_71

Subsystem: Nucleotide Metabolism